iYL1228 strain model KP12781: Lysine Metabolism
Organism: Klebsiella pneumoniae strain KP12781
5 reactions and 5 genes.

- 1,5-Diaminopentane + 2-Oxoglutarate -> L-Glutamate + H2O + H+ + Piperideine in the cytosol. Cadaverine aminotranferase, no gene assigned.
- 5-Aminopentanoate + 2-Oxoglutarate <-> L-Glutamate + 5-Oxopentanoate in the cytosol. 5-aminopentanoate:2-oxoglutarate aminotransferase (EC 2.6.1.48), encoded by gabT.
- H2O + Nicotinamide adenine dinucleotide + 5-Oxopentanoate <-> Glutarate + 2 H+ + Nicotinamide adenine dinucleotide - reduced in the cytosol. Glutarate-semialdehyde:NAD+ oxidoreductase (EC 1.2.1.20), encoded by gabD or KPN_04772.
- ATP C10H12N5O13P3 + Coenzyme A + Glutarate -> ADP C10H12N5O10P2 + Glutaryl-CoA mitochondria + Phosphate in the cytosol. Glutaryl-CoA synthetase (EC 6.2.1.6), encoded by sucD.
- 2 H2O + Nicotinamide adenine dinucleotide + Piperideine -> 5-Aminopentanoate + H+ + Nicotinamide adenine dinucleotide - reduced in the cytosol. Piperideine dehydrogenase (EC 1.5.1), encoded by garR.

Genes: gabT, sucD, gabD, KPN_04772, garR